Citric acid cycle in Yokenella regensburgei ATCC 43003
Subsystem of AGORA 1.03 Yokenella regensburgei ATCC 43003, a genome-scale metabolic model of Yokenella regensburgei ATCC 43003. It holds 26 reactions and 44 genes.

1. Aconitase (ACONT), EC 4.2.1.3
   Citrate ⇌ Isocitrate  (cytosol)
   Genes: 1002368.3.peg.2973 or 1002368.3.peg.597

2. aconitase (half-reaction B, Isocitrate hydro-lyase) (ACONTb), EC 4.2.1.3
   cis-Aconitate + H2O ⇌ Isocitrate  (cytosol)
   Genes: g.23117.CDS.449 or (g.23117.CDS.3422 and g.23117.CDS.3422)

3. Isocitrate Dehydrogenase (NADP) (ICDHy)
   Isocitrate + NADP+ → 2-Oxoglutarate + CO2 + NADPH  (cytosol)
   Genes: 1002368.3.peg.2797

4. 2-oxoglutarate dehydrogenase (r0163c)
   2-Oxoglutarate + H+ + Thiamine diphosphate → 3-Carboxy-1-hydroxypropyl-ThPP + CO2  (cytosol)
   Genes: g.23117.CDS.2711

5. 3-Carboxy-1-hydroxypropyl-ThPP:lipoamide (3CARLPDH)
   3-Carboxy-1-hydroxypropyl-ThPP + lipoamide ⇌ S-Succinyldihydrolipoamide + Thiamine diphosphate  (cytosol)
   Genes: g.23117.CDS.2711

6. Isocitrate lyase (ICL), EC 4.1.3.1
   Isocitrate → glyoxylate + Succinate  (cytosol)
   Genes: 1002368.3.peg.101 or 1002368.3.peg.102

7. succinate dehydrogenase (SUCD1), EC 1.3.5.1
   FAD + Succinate ⇌ FADH2 + Fumarate  (cytosol)
   Genes: g.23117.CDS.2198 or g.23117.CDS.2316 or ((g.23117.CDS.561 or g.23117.CDS.2341) and (g.23117.CDS.478 or g.23117.CDS.1978) and unknown gene) or g.23117.CDS.605 or g.23117.CDS.2258 or g.23117.CDS.692

8. fumarate reductase (FRD2)
   Fumarate + Menaquinol 8 → Menaquinone 8 + Succinate  (cytosol)
   Genes: (1002368.3.peg.220 and 1002368.3.peg.221 and 1002368.3.peg.222 and 1002368.3.peg.223) or (1002368.3.peg.2383 and 1002368.3.peg.2384 and 1002368.3.peg.2385 and 1002368.3.peg.2386)

9. Malate dehydrogenase (menaquinone 8 as acceptor) (MDH3)
   (S)-malate(2-) + Menaquinone 8 → Menaquinol 8 + Oxaloacetate  (cytosol)
   Genes: 1002368.3.peg.3174 or 1002368.3.peg.4059

10. Malate Dehydrogenase (MDH), EC 1.1.1.299, 1.1.1.37
   (S)-malate(2-) + NAD+ ⇌ H+ + NADH + Oxaloacetate  (cytosol)
   Genes: 1002368.3.peg.1449

11. ITP oxaloacetate carboxy lyase adding ITP phosphoenolpyruvate forming, irreversible (OAACLi)
   ITP(3-) + Oxaloacetate → CO2 + IDP(3-) + Phosphoenolpyruvate  (cytosol)
   Genes: g.23117.CDS.1352

12. Oxaloacetate synthase, reversible (OAASr)
   Citrate + CoA + H+ ⇌ Acetyl-CoA + H2O + Oxaloacetate  (cytosol)
   Genes: 1002368.3.peg.2382

13. phosphoenolpyruvate carboxykinase (PPCK), EC 4.1.1.49
   ATP + Oxaloacetate → ADP + CO2 + Phosphoenolpyruvate  (cytosol)
   Genes: 1002368.3.peg.968

14. succinate dehydrogenase (irreversible) (menaquinone8) (SUCDimq)
   Menaquinone 8 + Succinate → Fumarate + Menaquinol 8  (cytosol)
   Genes: (1002368.3.peg.220 and 1002368.3.peg.221 and 1002368.3.peg.222 and 1002368.3.peg.223) or (1002368.3.peg.2383 and 1002368.3.peg.2384 and 1002368.3.peg.2385 and 1002368.3.peg.2386)

15. fumarate reductase (FRD3), EC 1.3.99.1
   2-Demethylmenaquinol 8 + Fumarate → 2-Demethylmenaquinone 8 + Succinate  (cytosol)
   Genes: (1002368.3.peg.220 and 1002368.3.peg.221 and 1002368.3.peg.222 and 1002368.3.peg.223) or (1002368.3.peg.2383 and 1002368.3.peg.2384 and 1002368.3.peg.2385 and 1002368.3.peg.2386)

16. succinate dehydrogenase (irreversible) (SUCDi)
   Ubiquinone-8 + Succinate → Fumarate + Ubiquinol-8  (cytosol)
   Genes: (1002368.3.peg.220 and 1002368.3.peg.221 and 1002368.3.peg.222 and 1002368.3.peg.223) or (1002368.3.peg.2383 and 1002368.3.peg.2384 and 1002368.3.peg.2385 and 1002368.3.peg.2386)

17. fumarate reductase (FRD7)
   Fumarate + Ubiquinol-8 → Ubiquinone-8 + Succinate  (cytosol)

18. succinyl-CoA synthetase (ADP-forming) (SUCOAS), EC 6.2.1.5
   ATP + CoA + Succinate ⇌ ADP + phosphate + Succinyl-CoA  (cytosol)
   Genes: 1002368.3.peg.2389 or 1002368.3.peg.2390

19. succinyl-CoA:enzyme N6-(dihydrolipoyl)lysine S-succinyltransferase, irreversible (r0556ci)
   dihydrolipoamide + Succinyl-CoA → S-Succinyldihydrolipoamide + CoA  (cytosol)
   Genes: g.23117.CDS.2031

20. Fumarase (FUM), EC 4.2.1.2
   Fumarate + H2O ⇌ (S)-malate(2-)  (cytosol)
   Genes: 1002368.3.peg.2257 or 1002368.3.peg.3304 or 1002368.3.peg.3305 or 1002368.3.peg.424

21. (S)-Malate:FAD oxidoreductase, irreversible (MALFADOi)
   FAD + (S)-malate(2-) → FADH2 + Oxaloacetate  (cytosol)
   Genes: g.23117.CDS.3700 or g.23117.CDS.3992

22. Malate dehydrogenase (ubiquinone 8 as acceptor) (MDH2)
   (S)-malate(2-) + Ubiquinone-8 → Oxaloacetate + Ubiquinol-8  (cytosol)
   Genes: 1002368.3.peg.3174 or 1002368.3.peg.4059

23. malic enzyme (NAD) (ME1), EC 1.1.1.38, 1.1.1.39
   (S)-malate(2-) + NAD+ → CO2 + NADH + pyruvate  (cytosol)
   Genes: g.23117.CDS.3757

24. aconitase (half-reaction A, Citrate hydro-lyase) (ACONTa), EC 4.2.1.3
   Citrate ⇌ cis-Aconitate + H2O  (cytosol)
   Genes: g.23117.CDS.449 or (g.23117.CDS.3422 and g.23117.CDS.3422)

25. Citrate Lyase (CITL), EC 4.1.3.6
   Citrate → acetate + Oxaloacetate  (cytosol)
   Genes: (g.23117.CDS.1667 or g.23117.CDS.1470) or g.23117.CDS.1881

26. succinate dehyrdogenase (SUCD4)
   FADH2 + Ubiquinone-8 ⇌ FAD + Ubiquinol-8  (cytosol)
   Genes: ((g.23117.CDS.1978 or g.23117.CDS.478) and (g.23117.CDS.2341 or g.23117.CDS.561)) or g.23117.CDS.2198 or g.23117.CDS.2316

Genes: g.23117.CDS.2711, 1002368.3.peg.2973, 1002368.3.peg.597, g.23117.CDS.449, g.23117.CDS.3422, g.23117.CDS.1667, g.23117.CDS.1470, g.23117.CDS.1881, 1002368.3.peg.220, 1002368.3.peg.221, 1002368.3.peg.222, 1002368.3.peg.223, 1002368.3.peg.2383, 1002368.3.peg.2384, 1002368.3.peg.2385, 1002368.3.peg.2386, 1002368.3.peg.2257, 1002368.3.peg.3304, 1002368.3.peg.3305, 1002368.3.peg.424, 1002368.3.peg.2797, 1002368.3.peg.101, 1002368.3.peg.102, g.23117.CDS.3700, g.23117.CDS.3992, 1002368.3.peg.1449, 1002368.3.peg.3174, 1002368.3.peg.4059, g.23117.CDS.3757, g.23117.CDS.1352, 1002368.3.peg.2382, 1002368.3.peg.968, g.23117.CDS.2198, g.23117.CDS.2316, g.23117.CDS.561, g.23117.CDS.2341, g.23117.CDS.478, g.23117.CDS.1978, g.23117.CDS.605, g.23117.CDS.2258, g.23117.CDS.692, 1002368.3.peg.2389, 1002368.3.peg.2390, g.23117.CDS.2031